Biosynthesis of secondary metabolites - Clostridium botulinum E3 (part 2 of 2)
KEGG pathway cbt01110
Organism: Clostridium botulinum E3 (Prokaryotes > Bacteria > Clostridia > Clostridium)
Derived from the reference map by orthology, which does not show that the pathway is active here.

Further reactions:
Acetyl-CoA <=> Malonyl-CoA. ATP + Acetyl-CoA + HCO3- <=> ADP + Orthophosphate + Malonyl-CoA (R00742, EC 6.4.1.2). Catalysed by acetyl-CoA carboxylase, biotin carboxylase subunit: accC (CLH_1088); acetyl-CoA carboxylase carboxyl transferase subunit alpha: accA (CLH_1090); acetyl-CoA carboxylase carboxyl transferase subunit beta: accD (CLH_1089); acetyl-CoA carboxylase biotin carboxyl carrier protein: accB (CLH_1086).
Acetaldehyde <=> Acetate. Acetaldehyde + NAD+ + H2O <=> Acetate + NADH + H+ (R00710, EC 1.2.1.3). Catalysed by aldehyde dehydrogenase (NAD+): CLH_1516.
Malonyl-CoA <=> Dodecanoyl-[acyl-carrier protein]. Malonyl-CoA + Acetyl-CoA <=> Dodecanoyl-[acyl-carrier protein] (R11671). Catalysed by 3-oxoacyl-[acyl-carrier protein] reductase: CLH_1021, fabG (CLH_1084), CLH_1093; [acyl-carrier-protein] S-malonyltransferase: fabD.
L-Aspartate <=> Oxaloacetate. L-Aspartate + 2-Oxoglutarate <=> Oxaloacetate + L-Glutamate (R00355, EC 2.6.1.1). Catalysed by aspartate aminotransferase: aspB; aspartate aminotransferase: CLH_3045.
Phosphoenolpyruvate + Glycerone <=> Pyruvate + Glycerone phosphate (R01012, EC 2.7.1.121). Catalysed by phosphoenolpyruvate---glycerone phosphotransferase subunit DhaK: dhaK (CLH_0093).
Glycerone phosphate <=> sn-Glycerol 1-phosphate. sn-Glycerol 1-phosphate + NAD+ <=> Glycerone phosphate + NADH + H+ (R05679, EC 1.1.1.261). Catalysed by glycerol-1-phosphate dehydrogenase [NAD(P)+]: CLH_2709.
Glycerone phosphate <=> sn-Glycerol 1-phosphate. sn-Glycerol 1-phosphate + NADP+ <=> Glycerone phosphate + NADPH + H+ (R05680, EC 1.1.1.261). Catalysed by glycerol-1-phosphate dehydrogenase [NAD(P)+]: CLH_2709.
Pyruvate <=> Phosphoenolpyruvate. ATP + Pyruvate <=> ADP + Phosphoenolpyruvate (R00200, EC 2.7.1.40). Catalysed by pyruvate kinase: pyk (CLH_0542), CLH_2569, pyk (CLH_3086).
Pyruvate <=> Acetyl-CoA. Pyruvate + CoA + NAD+ <=> Acetyl-CoA + CO2 + NADH + H+ (R00209, EC 1.2.1.104). Catalysed by dihydrolipoyl dehydrogenase: lpdA.
Pyruvate <=> Acetyl-CoA. 2 Reduced ferredoxin + Acetyl-CoA + CO2 + 2 H+ <=> 2 Oxidized ferredoxin + Pyruvate + CoA (R01196, EC 1.2.7.1). Catalysed by pyruvate-ferredoxin/flavodoxin oxidoreductase: nifJ (CLH_0756), nifJ (CLH_2077).
Sinapyl alcohol <=> Syringyl lignin (R03919, EC 1.11.1.21). Catalysed by catalase-peroxidase: katG (CLH_1313).
L-Tyrosine <=> 3-(4-Hydroxyphenyl)pyruvate. L-Tyrosine + 2-Oxoglutarate <=> 3-(4-Hydroxyphenyl)pyruvate + L-Glutamate (R00734, EC 2.6.1.1, 2.6.1.9). Catalysed by aspartate aminotransferase: aspB; histidinol-phosphate aminotransferase: CLH_2629; aspartate aminotransferase: CLH_3045.
Coniferyl alcohol <=> Guaiacyl lignin (R02596, EC 1.11.1.21). Catalysed by catalase-peroxidase: katG.
4-Coumaryl alcohol <=> p-Hydroxyphenyl lignin (R04007, EC 1.11.1.21). Catalysed by catalase-peroxidase: katG.
Dimethylallyl diphosphate <=> tRNA containing 6-isopentenyladenosine. Dimethylallyl diphosphate + tRNA adenine <=> Diphosphate + tRNA containing 6-isopentenyladenosine (R01122, EC 2.5.1.75). Catalysed by tRNA dimethylallyltransferase: miaA (CLH_1690).
Dimethylallyl diphosphate <=> 1-Hydroxy-2-methyl-2-butenyl 4-diphosphate. Dimethylallyl diphosphate + 2 Oxidized ferredoxin + H2O <=> 1-Hydroxy-2-methyl-2-butenyl 4-diphosphate + 2 Reduced ferredoxin + 2 H+ (R08210, EC 1.17.7.4). Catalysed by 4-hydroxy-3-methylbut-2-en-1-yl diphosphate reductase: CLH_1767.
Menaquinone <=> Menaquinol. Menaquinone + H+ + NADH <=> Menaquinol + NAD+ (R02964, EC 1.6.5.2). Catalysed by NAD(P)H dehydrogenase (quinone): CLH_2696.
Phylloquinol <=> Phylloquinone. Phylloquinone + NADH + H+ <=> Phylloquinol + NAD+ (R03816, EC 1.6.5.2). Catalysed by NAD(P)H dehydrogenase (quinone): CLH_2696.
2-Oxoglutarate <=> Succinyl-CoA. 2-Oxoglutarate + CoA + NAD+ <=> Succinyl-CoA + CO2 + NADH + H+ (R08549, EC 1.2.1.105). Catalysed by dihydrolipoyl dehydrogenase: lpdA.
L-Glutamate <=> 2-Oxoglutarate. 2 L-Glutamate + NADP+ <=> L-Glutamine + 2-Oxoglutarate + NADPH + H+ (R00114, EC 1.4.1.13). Catalysed by glutamate synthase (NADPH) large chain: gltA (CLH_0984); glutamate synthase (NADPH) small chain: gltA (CLH_0627), gltD (CLH_0985), gltA (CLH_2800), gltA (CLH_2956).
L-Glutamate <=> L-Glutamyl 5-phosphate. ATP + L-Glutamate <=> ADP + L-Glutamyl 5-phosphate (R00239, EC 2.7.2.11). Catalysed by glutamate 5-kinase: proB (CLH_0046).
L-Glutamate <=> N-Acetyl-L-glutamate. Acetyl-CoA + L-Glutamate <=> CoA + N-Acetyl-L-glutamate (R00259, EC 2.3.1.1). Catalysed by glutamate N-acetyltransferase / amino-acid N-acetyltransferase: argJ (CLH_2868).
N-Acetyl-L-glutamate <=> N-Acetyl-L-glutamate 5-phosphate. ATP + N-Acetyl-L-glutamate <=> ADP + N-Acetyl-L-glutamate 5-phosphate (R02649, EC 2.7.2.8). Catalysed by acetylglutamate kinase: argB (CLH_2869).
3-Phospho-D-glycerate <=> 3-Phospho-D-glyceroyl phosphate. ATP + 3-Phospho-D-glycerate <=> ADP + 3-Phospho-D-glyceroyl phosphate (R01512, EC 2.7.2.3). Catalysed by phosphoglycerate kinase: pgk (CLH_2813).
3-Phospho-D-glycerate <=> 3-Phosphonooxypyruvate. 3-Phospho-D-glycerate + NAD+ <=> 3-Phosphonooxypyruvate + NADH + H+ (R01513, EC 1.1.1.95). Catalysed by D-3-phosphoglycerate dehydrogenase / 2-oxoglutarate reductase: CLH_3217.
L-Serine <=> Pyruvate. L-Serine <=> Pyruvate + Ammonia (R00220, EC 4.3.1.17, 4.3.1.19). Catalysed by L-serine dehydratase: sdaAA (CLH_2859), sdaAB (CLH_2860); threonine dehydratase: ilvA (CLH_1007).
L-Homocysteine <=> L-Methionine. 5-Methyltetrahydrofolate + L-Homocysteine <=> Tetrahydrofolate + L-Methionine (R00946, EC 2.1.1.13). Catalysed by 5-methyltetrahydrofolate--homocysteine methyltransferase: CLH_2581.
2-(2'-Methylthio)ethylmalic acid <=> 3-(2'-Methylthio)ethylmalic acid (R08620, EC 4.2.1.170). Catalysed by 3-isopropylmalate/(R)-2-methylmalate dehydratase large subunit: leuC.
2-Oxo-5-methylthiopentanoic acid <=> Homomethionine. 2-Oxo-5-methylthiopentanoic acid + L-Amino acid <=> Homomethionine + 2-Oxo acid (R08622, EC 2.6.1.-). Catalysed by branched-chain amino acid aminotransferase: CLH_0760, ilvE.
D-Glycerate <=> 2-Phospho-D-glycerate. D-Glycerate + ATP <=> 2-Phospho-D-glycerate + ADP (R08572, EC 2.7.1.165). Catalysed by glycerate 2-kinase: glxK (CLH_2079).
2-Phospho-D-glycerate <=> Phosphoenolpyruvate. 2-Phospho-D-glycerate <=> Phosphoenolpyruvate + H2O (R00658, EC 4.2.1.11). Catalysed by enolase 1/2/3: eno (CLH_2806).
2-Phospho-D-glycerate <=> 3-Phospho-D-glycerate (R01518, EC 5.4.2.12). Catalysed by 2,3-bisphosphoglycerate-independent phosphoglycerate mutase: gpmI (CLH_2808).
Ammonia <=> Carbamoyl phosphate. ATP + Ammonia + HCO3- <=> ADP + Carbamoyl phosphate + H2O (R00150, EC 2.7.2.2). Catalysed by carbamate kinase: arcC (CLH_0585).
Ammonia <=> L-Glutamine. L-Glutamine + H2O <=> L-Glutamate + Ammonia (R00256, EC 6.3.5.5). Catalysed by carbamoyl-phosphate synthase large subunit: carB, CLH_0790; carbamoyl-phosphate synthase small subunit: carA.
L-Proline <=> (S)-1-Pyrroline-5-carboxylate. L-Proline + NAD+ <=> (S)-1-Pyrroline-5-carboxylate + NADH + H+ (R01248, EC 1.5.1.2). Catalysed by pyrroline-5-carboxylate reductase: proC (CLH_3372).
L-Proline <=> (S)-1-Pyrroline-5-carboxylate. L-Proline + NADP+ <=> (S)-1-Pyrroline-5-carboxylate + NADPH + H+ (R01251, EC 1.5.1.2). Catalysed by pyrroline-5-carboxylate reductase: proC.
ATP + Glycerol <=> ADP + sn-Glycerol 3-phosphate (R00847, EC 2.7.1.30). Catalysed by glycerol kinase: glpK (CLH_0977).
Links Glycerol and Glycerone. Glycerol + NAD+ <=> Glycerone + NADH + H+ (R01034, EC 1.1.1.6). Catalysed by glycerol dehydrogenase: CLH_0952.
ADP <=> ATP. ATP + H2O <=> ADP + Orthophosphate (R00086, EC 3.6.1.15). Catalysed by nucleoside-triphosphatase: CLH_0592.
Links D-Glyceraldehyde and D-Glycerate. D-Glyceraldehyde + NAD+ + H2O <=> D-Glycerate + NADH + H+ (R01752, EC 1.2.1.3). Catalysed by aldehyde dehydrogenase (NAD+): CLH_1516.
Links Triacylglycerol and 1,2-Diacyl-sn-glycerol. Triacylglycerol + H2O <=> 1,2-Diacyl-sn-glycerol + Fatty acid (R02250, EC 3.1.1.3). Catalysed by triacylglycerol lipase: lipA (CLH_3072), CLH_3073, CLH_3074.
CDP-diacylglycerol <=> Phosphatidylserine. CDP-diacylglycerol + L-Serine <=> CMP + Phosphatidylserine (R01800, EC 2.7.8.8). Catalysed by CDP-diacylglycerol---serine O-phosphatidyltransferase: pssA (CLH_2833).
Phosphatidylserine <=> Phosphatidylethanolamine. Phosphatidylserine <=> Phosphatidylethanolamine + CO2 (R02055, EC 4.1.1.65). Catalysed by phosphatidylserine decarboxylase: psd (CLH_0032).
Phosphatidate <=> CDP-diacylglycerol. CTP + Phosphatidate <=> Diphosphate + CDP-diacylglycerol (R01799, EC 2.7.7.41). Catalysed by phosphatidate cytidylyltransferase: cdsA (CLH_1214).
Phosphatidate <=> 1-Acyl-sn-glycerol 3-phosphate. Phosphatidate + CoA <=> 1-Acyl-sn-glycerol 3-phosphate + Acyl-CoA (R02241, EC 2.3.1.51). Catalysed by 1-acyl-sn-glycerol-3-phosphate acyltransferase: plsD (CLH_2825), CLH_3257.
1,2-Diacyl-sn-glycerol <=> Phosphatidate. ATP + 1,2-Diacyl-sn-glycerol <=> ADP + Phosphatidate (R02240, EC 2.7.1.107). Catalysed by diacylglycerol kinase (ATP): CLH_0872.
ADP <=> ATP. ATP + NDP <=> ADP + Nucleoside triphosphate (R00331, EC 2.7.4.6). Catalysed by nucleoside-diphosphate kinase: CLH_0927.
L-Glutamate 5-semialdehyde <=> L-Glutamyl 5-phosphate. L-Glutamate 5-semialdehyde + Orthophosphate + NADP+ <=> L-Glutamyl 5-phosphate + NADPH + H+ (R03313, EC 1.2.1.41). Catalysed by glutamate-5-semialdehyde dehydrogenase: proA (CLH_0047).
N-Acetyl-L-glutamate 5-semialdehyde <=> N-Acetyl-L-glutamate 5-phosphate. N-Acetyl-L-glutamate 5-semialdehyde + Orthophosphate + NADP+ <=> N-Acetyl-L-glutamate 5-phosphate + NADPH + H+ (R03443, EC 1.2.1.38). Catalysed by N-acetyl-gamma-glutamyl-phosphate reductase: argC (CLH_2867).
S-Adenosylmethioninamine + Putrescine <=> Spermidine. S-Adenosylmethioninamine + Putrescine <=> 5'-Methylthioadenosine + Spermidine (R01920, EC 2.5.1.16). Catalysed by spermidine synthase: speE (CLH_0947).
sn-Glycerol 3-phosphate <=> Glycerone phosphate. sn-Glycerol 3-phosphate + NAD+ <=> Glycerone phosphate + NADH + H+ (R00842, EC 1.1.1.94). Catalysed by glycerol-3-phosphate dehydrogenase (NAD(P)+): CLH_1155.
sn-Glycerol 3-phosphate <=> Glycerone phosphate. sn-Glycerol 3-phosphate + NADP+ <=> Glycerone phosphate + NADPH + H+ (R00844, EC 1.1.1.94). Catalysed by glycerol-3-phosphate dehydrogenase (NAD(P)+): CLH_1155.
sn-Glycerol 3-phosphate <=> Glycerone phosphate. sn-Glycerol 3-phosphate + FAD <=> Glycerone phosphate + FADH2 (R00848, EC 1.1.5.3). Catalysed by glycerol-3-phosphate dehydrogenase: CLH_0978.
D-Ribulose 5-phosphate <=> D-Xylulose 5-phosphate (R01529, EC 5.1.3.1). Catalysed by ribulose-phosphate 3-epimerase: rpe (CLH_1174).
D-Fructose 6-phosphate <=> D-Fructose 1,6-bisphosphate. ATP + D-Fructose 6-phosphate <=> ADP + D-Fructose 1,6-bisphosphate (R00756, EC 2.7.1.11). Catalysed by 6-phosphofructokinase 1: pfkA (CLH_3087); ATP-dependent phosphofructokinase / diphosphate-dependent phosphofructokinase: CLH_0735.
D-Fructose 1,6-bisphosphate <=> Glycerone phosphate + D-Glyceraldehyde 3-phosphate (R01068, EC 4.1.2.13). Catalysed by fructose-bisphosphate aldolase, class II: CLH_1252, fba (CLH_2864).
D-Glyceraldehyde 3-phosphate <=> Glycerone phosphate (R01015, EC 5.3.1.1). Catalysed by triosephosphate isomerase (TIM): tpiA (CLH_2812).
D-Glyceraldehyde 3-phosphate <=> 3-Phospho-D-glyceroyl phosphate. D-Glyceraldehyde 3-phosphate + Orthophosphate + NAD+ <=> 3-Phospho-D-glyceroyl phosphate + NADH + H+ (R01061, EC 1.2.1.12). Catalysed by glyceraldehyde 3-phosphate dehydrogenase (phosphorylating): gap (CLH_2814).
D-Glyceraldehyde 3-phosphate + D-Fructose 6-phosphate <=> D-Erythrose 4-phosphate + D-Xylulose 5-phosphate. D-Fructose 6-phosphate + D-Glyceraldehyde 3-phosphate <=> D-Erythrose 4-phosphate + D-Xylulose 5-phosphate (R01067, EC 2.2.1.1). Catalysed by transketolase: CLH_1496, CLH_1497, CLH_3106, CLH_3107, CLH_3323, CLH_3324.
D-Glyceraldehyde 3-phosphate + Sedoheptulose 7-phosphate <=> D-Xylulose 5-phosphate + D-Ribose 5-phosphate. Sedoheptulose 7-phosphate + D-Glyceraldehyde 3-phosphate <=> D-Ribose 5-phosphate + D-Xylulose 5-phosphate (R01641, EC 2.2.1.1). Catalysed by transketolase: CLH_1496, CLH_1497, CLH_3106, CLH_3107, CLH_3323, CLH_3324.
D-Ribose 5-phosphate <=> 5-Phospho-alpha-D-ribose 1-diphosphate. ATP + D-Ribose 5-phosphate <=> AMP + 5-Phospho-alpha-D-ribose 1-diphosphate (R01049, EC 2.7.6.1). Catalysed by ribose-phosphate pyrophosphokinase: prs (CLH_0141), CLH_2023.
D-Ribose 5-phosphate <=> D-Ribulose 5-phosphate (R01056, EC 5.3.1.6). Catalysed by ribose 5-phosphate isomerase B: rpiB (CLH_0478).
D-Glyceraldehyde 3-phosphate + Sedoheptulose 7-phosphate <=> D-Erythrose 4-phosphate + D-Fructose 6-phosphate. Sedoheptulose 7-phosphate + D-Glyceraldehyde 3-phosphate <=> D-Erythrose 4-phosphate + D-Fructose 6-phosphate (R08575, EC 2.2.1.2). Catalysed by transaldolase: CLH_1499.
D-Fructose 6-phosphate <=> D-Fructose 1,6-bisphosphate. D-Fructose 1,6-bisphosphate + H2O <=> D-Fructose 6-phosphate + Orthophosphate (R00762, EC 3.1.3.11). Catalysed by fructose-1,6-bisphosphatase III: fbp (CLH_2300).
D-Fructose 6-phosphate <=> D-Fructose 1,6-bisphosphate. Diphosphate + D-Fructose 6-phosphate <=> Orthophosphate + D-Fructose 1,6-bisphosphate (R00764, EC 2.7.1.90). Catalysed by ATP-dependent phosphofructokinase / diphosphate-dependent phosphofructokinase: CLH_0735.
2-Oxoadipate <=> Glutaryl-CoA. 2-Oxoadipate + CoA + NAD+ <=> Glutaryl-CoA + CO2 + NADH + H+ (R01933, EC 1.2.1.-). Catalysed by dihydrolipoyl dehydrogenase: lpdA.
Indole <=> L-Tryptophan. L-Serine + Indole <=> L-Tryptophan + H2O (R00674, EC 4.2.1.20). Catalysed by tryptophan synthase alpha chain: trpA; tryptophan synthase beta chain: trpB.
S-Adenosyl-L-methionine <=> S-Adenosylmethioninamine. S-Adenosyl-L-methionine + H+ <=> S-Adenosylmethioninamine + CO2 (R00178, EC 4.1.1.50). Catalysed by S-adenosylmethionine decarboxylase: speD (CLH_0945).
meso-2,6-Diaminoheptanedioate <=> L-2-Amino-6-oxoheptanedioate. meso-2,6-Diaminoheptanedioate + NADP+ + H2O <=> L-2-Amino-6-oxoheptanedioate + Ammonia + NADPH + H+ (R02755, EC 1.4.1.16). Catalysed by diaminopimelate dehydrogenase: CLH_2749.
L-Arginine <=> Agmatine. L-Arginine <=> Agmatine + CO2 (R00566, EC 4.1.1.19). Catalysed by arginine decarboxylase: CLH_0946.
Agmatine <=> Putrescine. Agmatine + H2O <=> Putrescine + Urea (R01157, EC 3.5.3.11). Catalysed by agmatinase: speB (CLH_0951).
Agmatine <=> N1-[(S)-3-amino-3-carboxypropyl]agmatine. N1-[(S)-3-amino-3-carboxypropyl]agmatine + NADP+ + H2O <=> Agmatine + L-Aspartate 4-semialdehyde + NADPH + H+ (R13291, EC 1.5.1.55). Catalysed by carboxyaminopropylagmatine dehydrogenase: CLH_0948.
N1-[(S)-3-amino-3-carboxypropyl]agmatine <=> N1-(3-Aminopropyl)agmatine. N1-[(S)-3-amino-3-carboxypropyl]agmatine <=> N1-(3-Aminopropyl)agmatine + CO2 (R13284, EC 4.1.1.127). Catalysed by carboxyaminopropylagmatine decarboxylase: nspC (CLH_0949).
Prephenate <=> 3-(4-Hydroxyphenyl)pyruvate. Prephenate + NAD+ <=> 3-(4-Hydroxyphenyl)pyruvate + CO2 + NADH + H+ (R01728, EC 1.3.1.12). Catalysed by prephenate dehydrogenase: CLH_2886.
Isocitrate <=> Oxalosuccinate. Isocitrate + NADP+ <=> Oxalosuccinate + NADPH + H+ (R01899, EC 1.1.1.42). Catalysed by isocitrate dehydrogenase: CLH_2401.
Oxalosuccinate <=> 2-Oxoglutarate. Oxalosuccinate <=> 2-Oxoglutarate + CO2 (R00268, EC 1.1.1.42). Catalysed by isocitrate dehydrogenase: CLH_2401.
(S)-Malate <=> Fumarate. (S)-Malate <=> Fumarate + H2O (R01082, EC 4.2.1.2). Catalysed by fumarate hydratase subunit alpha: CLH_0277; fumarate hydratase subunit beta: fumB (CLH_0278).
D-Glucose 1-phosphate <=> alpha-D-Glucose 6-phosphate (R00959, EC 5.4.2.2). Catalysed by phosphoglucomutase: CLH_2229.
alpha-D-Glucose 6-phosphate <=> beta-D-Glucose 6-phosphate (R02739, EC 5.3.1.9). Catalysed by glucose-6-phosphate isomerase: pgi (CLH_0389).
D-Glucono-1,5-lactone 6-phosphate <=> 6-Phospho-D-gluconate. D-Glucono-1,5-lactone 6-phosphate + H2O <=> 6-Phospho-D-gluconate (R02035, EC 3.1.1.31). Catalysed by 6-phosphogluconolactonase: CLH_2656.
alpha-D-Glucose 6-phosphate <=> beta-D-Fructose 6-phosphate (R02740, EC 5.3.1.9). Catalysed by glucose-6-phosphate isomerase: pgi.
alpha-D-Glucose 6-phosphate <=> D-Fructose 6-phosphate (R13199, EC 5.3.1.9). Catalysed by glucose-6-phosphate isomerase: pgi.
D-Glucose 1-phosphate <=> D-Glucose 6-phosphate (R08639, EC 5.4.2.2). Catalysed by phosphoglucomutase: CLH_2229.
D-Glucose 6-phosphate <=> D-Glucose. ATP + D-Glucose <=> ADP + D-Glucose 6-phosphate (R00299, EC 2.7.1.2). Catalysed by glucokinase: CLH_1551, CLH_3146.
D-Glucose 6-phosphate <=> D-Fructose 6-phosphate (R00771, EC 5.3.1.9). Catalysed by glucose-6-phosphate isomerase: pgi.
myo-Inositol <=> 2,4,6/3,5-Pentahydroxycyclohexanone. myo-Inositol + NAD+ <=> 2,4,6/3,5-Pentahydroxycyclohexanone + NADH + H+ (R01183, EC 1.1.1.18). Catalysed by myo-inositol 2-dehydrogenase / D-chiro-inositol 1-dehydrogenase: CLH_1256.
Starch <=> D-Glucose 1-phosphate. Starch + Orthophosphate <=> Amylose + D-Glucose 1-phosphate (R02111, EC 2.4.1.1). Catalysed by glycogen phosphorylase: CLH_0914, CLH_3165; 4-alpha-glucanotransferase: malQ (CLH_0913); pullulanase: pulA (CLH_2730).
Starch <=> Maltose + Dextrin. Starch <=> Dextrin + Maltose (R02112, EC 3.2.1.1, 3.2.1.133). Catalysed by alpha-amylase: CLH_2152; cyclomaltodextrinase / maltogenic alpha-amylase / neopullulanase: CLH_3164.
Maltodextrin <=> Maltose. Maltodextrin + H2O <=> Maltose (R11262, EC 3.2.1.1, 3.2.1.133). Catalysed by alpha-amylase: CLH_2152; cyclomaltodextrinase / maltogenic alpha-amylase / neopullulanase: CLH_3164.
L-Homoserine <=> O-Succinyl-L-homoserine. Succinyl-CoA + L-Homoserine <=> CoA + O-Succinyl-L-homoserine (R01777, EC 2.3.1.46). Catalysed by homoserine O-succinyltransferase/O-acetyltransferase: metA (CLH_2655).
L-Threonine <=> 2-Oxobutanoate. L-Threonine <=> 2-Oxobutanoate + Ammonia (R00996, EC 4.3.1.19). Catalysed by threonine dehydratase: ilvA.
Penicillin <=> 6-Aminopenicillanate. Penicillin + H2O <=> Carboxylate + 6-Aminopenicillanate (R02170, EC 3.5.1.11). Catalysed by penicillin V amidase: CLH_2377.
Aminofructose 6-phosphate <=> Iminoerythrose 4-phosphate. Aminofructose 6-phosphate + D-Ribose 5-phosphate <=> Iminoerythrose 4-phosphate + Sedoheptulose 7-phosphate (R06590, EC 2.2.1.1). Catalysed by transketolase: CLH_1496, CLH_1497, CLH_3106, CLH_3107, CLH_3323, CLH_3324.
AMP <=> ADP. ATP + AMP <=> 2 ADP (R00127, EC 2.7.4.3). Catalysed by adenylate kinase: adk (CLH_0258).
IMP <=> 1-(5'-Phosphoribosyl)-5-formamido-4-imidazolecarboxamide. IMP + H2O <=> 1-(5'-Phosphoribosyl)-5-formamido-4-imidazolecarboxamide (R01127, EC 3.5.4.10). Catalysed by phosphoribosylaminoimidazolecarboxamide formyltransferase / IMP cyclohydrolase: purH (CLH_1043).
IMP <=> Xanthosine 5'-phosphate. IMP + NAD+ + H2O <=> Xanthosine 5'-phosphate + NADH + H+ (R01130, EC 1.1.1.205). Catalysed by IMP dehydrogenase: guaB (CLH_0376).
Xanthosine 5'-phosphate <=> Xanthine. Xanthosine 5'-phosphate + Diphosphate <=> Xanthine + 5-Phospho-alpha-D-ribose 1-diphosphate (R02142, EC 2.4.2.22, 2.4.2.8). Catalysed by hypoxanthine phosphoribosyltransferase: hpt (CLH_0164), hpt (CLH_0938); xanthine phosphoribosyltransferase: xpt (CLH_1899).
Xanthosine 5'-phosphate <=> Xanthosine. Xanthosine 5'-phosphate + H2O <=> Xanthosine + Orthophosphate (R02719, EC 3.1.3.5). Catalysed by 5'-nucleotidase: CLH_1664; 5'/3'-nucleotidase: surE (CLH_2744); 5'-nucleotidase / UDP-sugar diphosphatase: CLH_2586.
Xanthosine <=> Xanthine. Xanthosine + Orthophosphate <=> Xanthine + alpha-D-Ribose 1-phosphate (R02297, EC 2.4.2.1). Catalysed by purine-nucleoside phosphorylase: CLH_1894; purine-nucleoside phosphorylase: deoD (CLH_1498), deoD (CLH_2721).
L-Asparagine <=> L-Aspartate. ATP + L-Aspartate + Ammonia <=> AMP + Diphosphate + L-Asparagine (R00483, EC 6.3.1.1). Catalysed by aspartate--ammonia ligase: asnA (CLH_2334).
L-Asparagine <=> L-Aspartate. L-Asparagine + H2O <=> L-Aspartate + Ammonia (R00485, EC 3.5.1.1). Catalysed by L-asparaginase: ansA (CLH_1158).
L-Asparagine <=> L-Aspartate. ATP + L-Aspartate + L-Glutamine + H2O <=> AMP + Diphosphate + L-Asparagine + L-Glutamate (R00578, EC 6.3.5.4). Catalysed by asparagine synthase (glutamine-hydrolysing): asnB (CLH_1324), CLH_2310.
(S)-Lactate <=> Pyruvate. (S)-Lactate + NAD+ <=> Pyruvate + NADH + H+ (R00703, EC 1.1.1.27). Catalysed by L-lactate dehydrogenase: ldh (CLH_2335), CLH_3305.
Ethanol <=> Acetaldehyde. Ethanol + NAD+ <=> Acetaldehyde + NADH + H+ (R00754, EC 1.1.1.1). Catalysed by acetaldehyde dehydrogenase / alcohol dehydrogenase: CLH_1998.
5-Phosphoribosylamine <=> 5-Phospho-alpha-D-ribose 1-diphosphate. 5-Phosphoribosylamine + Diphosphate + L-Glutamate <=> L-Glutamine + 5-Phospho-alpha-D-ribose 1-diphosphate + H2O (R01072, EC 2.4.2.14). Catalysed by amidophosphoribosyltransferase: purF (CLH_1040).
L-Leucine <=> 4-Methyl-2-oxopentanoate. L-Leucine + 2-Oxoglutarate <=> 4-Methyl-2-oxopentanoate + L-Glutamate (R01090, EC 2.6.1.42). Catalysed by branched-chain amino acid aminotransferase: CLH_0760, ilvE.
Butanoyl-CoA <=> Crotonoyl-CoA. Butanoyl-CoA + FAD <=> FADH2 + Crotonoyl-CoA (R01175, EC 1.3.8.1). Catalysed by butyryl-CoA dehydrogenase: bcd (CLH_0362), CLH_1311, CLH_1814.
beta-D-Glucose <=> beta-D-Glucose 6-phosphate. ATP + beta-D-Glucose <=> ADP + beta-D-Glucose 6-phosphate (R01600, EC 2.7.1.2). Catalysed by glucokinase: CLH_1551, CLH_3146.
Apo-[acyl-carrier protein] <=> Acyl-carrier protein. CoA + Apo-[acyl-carrier protein] <=> Adenosine 3',5'-bisphosphate + Acyl-carrier protein (R01625, EC 2.7.8.7). Catalysed by holo-[acyl-carrier protein] synthase: acpS (CLH_3112).
alpha-D-Glucose <=> alpha-D-Glucose 6-phosphate. ATP + alpha-D-Glucose <=> ADP + alpha-D-Glucose 6-phosphate (R01786, EC 2.7.1.2). Catalysed by glucokinase: CLH_1551, CLH_3146.
N-Acetylornithine <=> N-Acetyl-L-glutamate 5-semialdehyde. N-Acetylornithine + 2-Oxoglutarate <=> N-Acetyl-L-glutamate 5-semialdehyde + L-Glutamate (R02283, EC 2.6.1.11). Catalysed by acetylornithine/N-succinyldiaminopimelate aminotransferase: CLH_2870.
(R,R)-Butane-2,3-diol <=> (R)-Acetoin. (R,R)-Butane-2,3-diol + NAD+ <=> (R)-Acetoin + NADH + H+ (R02946, EC 1.1.1.4). Catalysed by (R,R)-butanediol dehydrogenase / meso-butanediol dehydrogenase / diacetyl reductase: CLH_0625.
(S)-3-Hydroxybutanoyl-CoA <=> Crotonoyl-CoA. (S)-3-Hydroxybutanoyl-CoA <=> Crotonoyl-CoA + H2O (R03026, EC 4.2.1.150). Catalysed by short-chain-enoyl-CoA hydratase: crt (CLH_0361), CLH_1816.
(S)-2-Methylbutanoyl-CoA <=> 2-Methylbut-2-enoyl-CoA. (S)-2-Methylbutanoyl-CoA + Acceptor <=> 2-Methylbut-2-enoyl-CoA + Reduced acceptor (R03172, EC 1.3.8.1). Catalysed by butyryl-CoA dehydrogenase: bcd, CLH_1311, CLH_1814.
5-Phosphoribosylamine <=> 5'-Phosphoribosylglycinamide. ATP + 5-Phosphoribosylamine + Glycine <=> ADP + Orthophosphate + 5'-Phosphoribosylglycinamide (R04144, EC 6.3.4.13). Catalysed by phosphoribosylamine---glycine ligase: purD (CLH_1044).
5'-Phosphoribosylglycinamide <=> 5'-Phosphoribosyl-N-formylglycinamide. 10-Formyltetrahydrofolate + 5'-Phosphoribosylglycinamide <=> Tetrahydrofolate + 5'-Phosphoribosyl-N-formylglycinamide (R04325, EC 2.1.2.2). Catalysed by phosphoribosylglycinamide formyltransferase 1: purN (CLH_1042).
5'-Phosphoribosyl-N-formylglycinamide <=> 2-(Formamido)-N1-(5'-phosphoribosyl)acetamidine. ATP + 5'-Phosphoribosyl-N-formylglycinamide + L-Glutamine + H2O <=> ADP + Orthophosphate + 2-(Formamido)-N1-(5'-phosphoribosyl)acetamidine + L-Glutamate (R04463, EC 6.3.5.3). Catalysed by phosphoribosylformylglycinamidine synthase: CLH_1037.
2-(Formamido)-N1-(5'-phosphoribosyl)acetamidine <=> Aminoimidazole ribotide. ATP + 2-(Formamido)-N1-(5'-phosphoribosyl)acetamidine <=> ADP + Orthophosphate + Aminoimidazole ribotide (R04208, EC 6.3.3.1). Catalysed by phosphoribosylformylglycinamidine cyclo-ligase: purM (CLH_1041).
5-Carboxyamino-1-(5-phospho-D-ribosyl)imidazole <=> 1-(5-Phospho-D-ribosyl)-5-amino-4-imidazolecarboxylate (R07405, EC 5.4.99.18). Catalysed by 5-(carboxyamino)imidazole ribonucleotide mutase: purE (CLH_1038).
1-(5-Phospho-D-ribosyl)-5-amino-4-imidazolecarboxylate <=> 1-(5'-Phosphoribosyl)-5-amino-4-(N-succinocarboxamide)-imidazole. ATP + 1-(5-Phospho-D-ribosyl)-5-amino-4-imidazolecarboxylate + L-Aspartate <=> ADP + Orthophosphate + 1-(5'-Phosphoribosyl)-5-amino-4-(N-succinocarboxamide)-imidazole (R04591, EC 6.3.2.6). Catalysed by phosphoribosylaminoimidazole-succinocarboxamide synthase: purC (CLH_1039).
1-(5'-Phosphoribosyl)-5-amino-4-(N-succinocarboxamide)-imidazole <=> 1-(5'-Phosphoribosyl)-5-amino-4-imidazolecarboxamide. 1-(5'-Phosphoribosyl)-5-amino-4-(N-succinocarboxamide)-imidazole <=> Fumarate + 1-(5'-Phosphoribosyl)-5-amino-4-imidazolecarboxamide (R04559, EC 4.3.2.2). Catalysed by adenylosuccinate lyase: purB (CLH_1243).
1-(5'-Phosphoribosyl)-5-amino-4-imidazolecarboxamide <=> 1-(5'-Phosphoribosyl)-5-formamido-4-imidazolecarboxamide. 10-Formyltetrahydrofolate + 1-(5'-Phosphoribosyl)-5-amino-4-imidazolecarboxamide <=> Tetrahydrofolate + 1-(5'-Phosphoribosyl)-5-formamido-4-imidazolecarboxamide (R04560, EC 2.1.2.3). Catalysed by phosphoribosylaminoimidazolecarboxamide formyltransferase / IMP cyclohydrolase: purH.
meso-2,3-Butanediol <=> (S)-Acetoin. meso-2,3-Butanediol + NAD+ <=> (S)-Acetoin + NADH + H+ (R10504, EC 1.1.1.-). Catalysed by (R,R)-butanediol dehydrogenase / meso-butanediol dehydrogenase / diacetyl reductase: CLH_0625.
Links Sinigrin and Sinigrin-6-phosphate. Sinigrin + Protein N(pi)-phospho-L-histidine <=> Sinigrin-6-phosphate + Protein histidine (R13791, EC 2.7.1.-). Catalysed by beta-glucoside PTS system EIICBA component: CLH_1429, CLH_2694.
UDP-glucose <=> D-Glucose 1-phosphate. UTP + D-Glucose 1-phosphate <=> Diphosphate + UDP-glucose (R00289, EC 2.7.7.9). Catalysed by UTP--glucose-1-phosphate uridylyltransferase: galU (CLH_2921), galU (CLH_3194).
D-Fructose <=> D-Fructose 6-phosphate. ATP + D-Fructose <=> ADP + D-Fructose 6-phosphate (R00760, EC 2.7.1.4). Catalysed by fructokinase: CLH_2691, CLH_3234.
Sucrose <=> D-Fructose. Sucrose + H2O <=> D-Fructose + D-Glucose (R00801, EC 3.2.1.20, 3.2.1.26). Catalysed by alpha-glucosidase: CLH_0315, CLH_1956; beta-fructofuranosidase: CLH_3235.
Enzyme N6-(dihydrolipoyl)lysine + NAD+ <=> Enzyme N6-(lipoyl)lysine + NADH + H+ (R07618, EC 1.8.1.4). Catalysed by dihydrolipoyl dehydrogenase: lpdA.
Sinigrin-6-phosphate + H2O <=> Allyl isothiocyanate + Sulfate + D-Glucose 6-phosphate (R13792, EC 3.2.1.86). Catalysed by 6-phospho-beta-glucosidase: CLH_1430.

Other genes on the map:
ppdK (CLH_0877): pyruvate, phosphate dikinase [K01006; EC 2.7.9.1]
plsX (CLH_1189): fatty acid/phospholipid synthesis protein PlsX [K03621; EC 2.3.1.274]

Modules complete in this genome:
Valine/isoleucine biosynthesis, pyruvate => valine / 2-oxobutanoate => isoleucine (M00019)
Cysteine biosynthesis, serine => cysteine (M00021)
Histidine biosynthesis, PRPP => histidine (M00026)
Pantothenate biosynthesis, valine/L-aspartate => pantothenate (M00119)
Threonine biosynthesis, aspartate => homoserine => threonine (M00018)
Leucine biosynthesis, 2-oxoisovalerate => 2-oxoisocaproate (M00432)
dTDP-L-Rha biosynthesis, Glc-1P => dTDP-L-Rha (M00793)
